Cardiolipin Biosynthesis CL(i-12:0/a-13:0/a-13:0/i-15:0)[rac] (SMP0356530)

Organism: Homo sapiens
Category: Metabolite Pathway / Metabolic

Reactions among these elements:
1. Dihydroxyacetone phosphate + NADH => Glycerol 3-phosphate + NAD; enzyme: Glycerol-3-phosphate dehydrogenase [NAD(+)], cytoplasmic (GPD1)
2. Isododecanoyl-CoA + Glycerol 3-phosphate => Coenzyme A + LysoPA(i-12:0/0:0); enzyme: Glycerol-3-phosphate acyltransferase (GPAM)
3. LysoPA(i-12:0/0:0) + Anteisotridecanoyl-CoA => PA(i-12:0/a-13:0) + Coenzyme A; enzyme: 1-Acyl-sn-glycerol-3-phosphate acyltransferase epsilon (AGPAT5)
4. Cytidine triphosphate + PA(i-12:0/a-13:0) => Pyrophosphate + CDP-DG(i-12:0/a-13:0); enzyme: Phosphatidate cytidylyltransferase 2 (CDS2)
5. CDP-DG(i-12:0/a-13:0) + Glycerol 3-phosphate => PGP(i-12:0/a-13:0) + Cytidine monophosphate; enzyme: CDP-diacylglycerol--glycerol-3-phosphate 3-phosphatidyltransferase, mitochondrial (PGS1)

Proteins:
Glycerol-3-phosphate dehydrogenase [NAD(+)], cytoplasmic (GPD1, P21695); 1-Acyl-sn-glycerol-3-phosphate acyltransferase epsilon (AGPAT5, Q9NUQ2); Phosphatidate cytidylyltransferase 2 (CDS2, O95674); CDP-diacylglycerol--glycerol-3-phosphate 3-phosphatidyltransferase, mitochondrial (PGS1, Q32NB8); Phosphatidylglycerophosphatase and protein-tyrosine phosphatase 1 (PTPMT1, Q8WUK0); Cardiolipin synthase (CRLS1, Q9UJA2); Glycerol-3-phosphate acyltransferase

Genes in the diagram:
GPAM

Metabolites:
Anteisotridecanoyl-CoA; CDP-DG(a-13:0/i-15:0); CDP-DG(i-12:0/a-13:0); Coenzyme A; Cytidine monophosphate; Cytidine triphosphate; Dihydroxyacetone phosphate; Glycerol 3-phosphate; Hydrogen Ion; Isododecanoyl-CoA; LysoPA(i-12:0/0:0); NAD; NADH; PA(i-12:0/a-13:0); PG(16:0/16:0); PGP(i-12:0/a-13:0); Phosphate; Pyrophosphate; Water

Summary:
Cardiolipin (CL) is an important component of the inner mitochondrial membrane where it constitutes about 20% of the total lipid composition. It is essential for the optimal function of numerous enzymes that are involved in mitochondrial energy metabolism (Wikipedia). Cardiolipin biosynthesis occurs mainly in the mitochondria, but there also exists an alternative synthesis route for CDP-diacylglycerol that takes place in the endoplasmic reticulum. This second route may supplement this pathway. All membrane-localized enzymes are coloured dark green in the image. First, dihydroxyacetone phosphate (or glycerone phosphate) from glycolysis is used by the cytosolic enzyme glycerol-3-phosphate dehydrogenase [NAD(+)] to synthesize sn-glycerol 3-phosphate. Second, the mitochondrial outer membrane enzyme glycerol-3-phosphate acyltransferase esterifies an acyl-group to the sn-1 position of sn-glycerol 3-phosphate to form 1-acyl-sn-glycerol 3-phosphate (lysophosphatidic acid or LPA). Third, the enzyme 1-acyl-sn-glycerol-3-phosphate acyltransferase converts LPA into phosphatidic acid (PA or 1,2-diacyl-sn-glycerol 3-phosphate) by esterifying an acyl-group to the sn-2 position of the glycerol backbone. PA is then transferred to the inner mitochondrial membrane to continue cardiolipin synthesis. Fourth, magnesium-dependent phosphatidate cytidylyltransferase catalyzes the conversion of PA into CDP-diacylglycerol. Fifth, CDP-diacylglycerol--glycerol-3-phosphate 3-phosphatidyltransferase synthesizes phosphatidylglycerophosphate (PGP). Sixth, phosphatidylglycerophosphatase and protein-tyrosine phosphatase dephosphorylates PGP to form phosphatidylglycerol (PG). Last, cardiolipin synthase catalyzes the synthesis of cardiolipin by transferring a phosphatidyl group from a second CDP-diacylglycerol to PG. It requires a divalent metal cation cofactor.

References:
PMID 16678169, PMID 21173190, PMID 22409430, PMID 16460752, PMID 24549054, PMID 7772607, PMID 14702039, PMID 17974005